Glycerolipid metabolism in Lacticaseibacillus saniviri JCM 17471 = DSM 24301
Subsystem of 1293598.4 (emmamglass/ProbioticsAndWomensHealth), a genome-scale metabolic model of Lacticaseibacillus saniviri JCM 17471 = DSM 24301. It holds 8 reactions and 16 genes.
The model file names no subsystems; reactions are grouped by the subsystem or pathway that their identifiers have in BiGG, VMH, KEGG or MetaCyc, so a group may be only a fragment of its pathway.
Gene identifiers with a prefix, such as lca:LSEI_0868, appear to be sequence matches in KEGG and can belong to other species.

1. Phosphatidylglycerol:Membrane-Derived-Oligosaccharide-D-Glucose Glycerophosphotransferase (rxn06850_c), EC 2.7.8.20
   Diglucosyl-diacylglycerol + Phosphatidylglycerol ⇌ Glycerophosphoglycoglycerolipid + 1,2-Diacyl-sn-glycerol  (cytosol)
   Genes: lca:LSEI_0868 or orn:DV701_17895 or piv:NCTC13079_01222 or lca:LSEI_1123

2. ATP:1,2-diacylglycerol 3-phosphotransferase (rxn06139_c), EC 2.7.1.107
   1,2-Diacyl-sn-glycerol + ATP ⇌ 1,2-diacyl-sn-glycerol 3-phosphate + ADP + H+  (cytosol)
   Genes: apr:Apre_0330 or spb:M28_Spy0853 or vao:FA707_07480 or lca:LSEI_1060

3. UDPglucose:1,2-diacylglycerol 3-D-glucosyltransferase (rxn06219_c), EC 2.4.1.157, 2.4.1.336
   UDP-glucose + 1,2-Diacyl-sn-glycerol ⇌ Glcbeta1->3acyl2Gro + UDP  (cytosol)
   Genes: mbf:BHV42_03375

4. propane-1,3-diol:NAD+ 1-oxidoreductase (rxn02235_c), EC 1.1.1.202
   1,3-Propanediol + NAD ⇌ 3-Hydroxypropanal + NADH + H+  (cytosol)
   Genes: lsa:LCA_0122

5. Digalactosyl-diacylglycerol galactohydrolase (rxn15469_c), EC 3.2.1.22
   2,3-Di-O-acyl-1-O-(6-O-alpha-D-galactosyl-beta-D-galactosyl)-D- glycerol + H2O ⇌ MGDG + alpha-D-Galactose  (cytosol)
   Genes: bck:BCO26_0601 or aui:APT62_04910

6. ATP:glycerol 3-phosphotransferase (rxn00615_c), EC 2.7.1.30
   ATP + Glycerol ⇌ ADP + H+ + Glycerol-3-phosphate  (cytosol)
   Genes: lsa:LCA_0649

7. Glycerol:Nad+ 2-Oxidoreductase (rxn00762_c), EC 1.1.1.6
   NAD + Glycerol ⇌ NADH + H+ + Glycerone  (cytosol)
   Genes: lpg:BB562_00605 or nmk:CHR53_16625

8. ATP:glycerone phosphotransferase (rxn00744_c), EC 2.7.1.29
   ATP + Glycerone ⇌ ADP + H+ + Glycerone-phosphate  (cytosol)
   Genes: bha:BH3393